One subsystem of protein (tomstoten/bionetwork_project), a genome-scale metabolic model of an organism or community that the file does not name: 37 reactions and 31 genes.
The model file names no subsystems; reactions are grouped by the subsystem or pathway that their identifiers have in BiGG, VMH, KEGG or MetaCyc, so a group may be only a fragment of its pathway.
Identifiers like suli:C1J05_04215 are KEGG genes, often of other species, which seem to stand in for this genome's matching genes.

1. APS:ATP adenylyltransferase, EC 2.7.7.53
   APS + ATP -> Sulfate + AppppA + H+  (cytosol)
   Genes: suli:C1J05_04215

2. ADP:ATP adenylyltransferase, EC 2.7.7.53
   ATP + ADP -> Phosphate + H+ + AppppA  (cytosol)
   Genes: suli:C1J05_04215

3. 2'-Deoxyguanosine 5'-diphosphate:oxidized-thioredoxin, EC 1.17.4.1
   GDP + trdrd <-> dGDP + H2O + trdox  (cytosol)
   Genes: ayw:AYWB_025 or mha:HF1_00780 or mha:HF1_00800

4. dATP:pyruvate O2-phosphotransferase, EC 2.7.1.40
   Phosphoenolpyruvate + H+ + dGDP <-> Pyruvate + dGTP  (cytosol)
   Genes: mhf:MHF_1543

5. GTP:pyruvate 2-O-phosphotransferase, EC 2.7.1.40
   Phosphoenolpyruvate + GDP + H+ <-> GTP + Pyruvate  (cytosol)
   Genes: mhf:MHF_1543

6. dATP:pyruvate 2-O-phosphotransferase, EC 2.7.1.40
   Phosphoenolpyruvate + H+ + dADP <-> Pyruvate + dATP  (cytosol)
   Genes: mhf:MHF_1543

7. Dgmp Phosphotransferase, EC 2.7.4.12, 2.7.4.8
   dGMP + ATP + H+ <-> ADP + dGDP  (cytosol)
   Genes: mhe:MHC_00935

8. 2'-Deoxyadenosine 5'-diphosphate:oxidized-thioredoxin, EC 1.17.4.1
   ADP + trdrd <-> dADP + H2O + trdox  (cytosol)
   Genes: ayw:AYWB_025 or mha:HF1_00780 or mha:HF1_00800

9. Atp:Damp Phosphotransferase, EC 2.7.4.11, 2.7.4.3
   ATP + H+ + dAMP <-> ADP + dADP  (cytosol)
   Genes: mha:HF1_14420

10. Deoxyadenosine 5'-Triphosphate:Dna Deoxynucleotidyltransferase (Dna-Directed), EC 2.7.7.7
   PPi -> dATP  (cytosol)
   Genes: mhe:MHC_00350 or mha:HF1_00020 or mhe:MHC_00355 or mhf:MHF_0078 or mhe:MHC_00670

11. Deoxyguanosine 5'-Triphosphate:Dna Deoxynucleotidyltransferase (Dna-Directed), EC 2.7.7.7
   PPi -> dGTP  (cytosol)
   Genes: mhe:MHC_00350 or mha:HF1_00020 or mhe:MHC_00355 or mhf:MHF_0078 or mhe:MHC_00670

12. Deoxyguanosine:orthophosphate ribosyltransferase, EC 2.4.2.1, 2.4.2.4
   Guanine + deoxyribose-1-phosphate -> Deoxyguanosine + Phosphate  (cytosol)
   Genes: mha:HF1_02250 or rob:CK5_02870 or plan:A1s21148_06125 or mhe:MHC_00950

13. Purine Nucleoside Phosphorylase, EC 2.4.2.1
   Adenosine + Phosphate <-> Adenine + Ribose 1-phosphate  (cytosol)
   Genes: mha:HF1_02250 or rob:CK5_02870 or plan:A1s21148_06125 or mhe:MHC_00950

14. Deoxyadenosine:orthophosphate ribosyltransferase, EC 2.4.2.1
   Adenine + deoxyribose-1-phosphate -> Deoxyadenosine + Phosphate  (cytosol)
   Genes: mha:HF1_02250 or rob:CK5_02870 or plan:A1s21148_06125 or mhe:MHC_00950

15. ATP:deoxyadenosine 5'-phosphotransferase, EC 2.7.1.76
   ATP + Deoxyadenosine <-> dAMP + ADP + H+  (cytosol)
   Genes: mhe:MHC_02825

16. Inosine:Phosphate Alpha-D-Ribosyltransferase, EC 2.4.2.1, 2.4.2.15
   HYXN + Ribose 1-phosphate -> Inosine + Phosphate  (cytosol)
   Genes: mha:HF1_02250 or rob:CK5_02870 or plan:A1s21148_06125 or mhe:MHC_00950

17. Xanthosine:Orthophosphate Ribosyltransferase, EC 2.4.2.-, 2.4.2.1
   XAN + Ribose 1-phosphate -> Xanthosine + Phosphate  (cytosol)
   Genes: mha:HF1_02250 or rob:CK5_02870 or plan:A1s21148_06125 or mhe:MHC_00950

18. Purine Nucleoside Phosphorylase, EC 2.4.2.1, 2.4.2.15
   Guanine + Ribose 1-phosphate -> Guanosine + Phosphate  (cytosol)
   Genes: mha:HF1_02250 or rob:CK5_02870 or plan:A1s21148_06125 or mhe:MHC_00950

19. Deoxyinosine:orthophosphate ribosyltransferase, EC 2.4.2.1, 2.4.2.4
   HYXN + deoxyribose-1-phosphate -> Deoxyinosine + Phosphate  (cytosol)
   Genes: mha:HF1_02250 or rob:CK5_02870 or plan:A1s21148_06125 or mhe:MHC_00950

20. ADENOSINE-KINASE-RXN, EC 2.7.1.20, 2.7.1.74
   ATP + Adenosine -> ADP + AMP + H+  (cytosol)
   Genes: mhe:MHC_02825

21. Sulfate Adenylyltransferase, EC 2.7.7.4
   PPi + APS -> ATP + Sulfate  (cytosol)
   Genes: fsy:FsymDg_1844 or brk:CWS35_01960 or pmob:HG718_01310 or tdn:Suden_0158

22. Adenylylsulfate Kinase, EC 2.7.1.25
   ATP + APS <-> 3-phosphoadenylylsulfate + ADP + H+  (cytosol)
   Genes: fsy:FsymDg_1844 or brk:CWS35_01960 or pmob:HG718_01310

23. 6-N-(1,2-Dicarboxyethyl)Amp Amp-Lyase, EC 4.3.2.2
   SAICAR <-> Fumarate + AICAR  (cytosol)
   Genes: mhe:MHC_00430 or mha:HF1_14810

24. 6-N-(1,2-dicarboxyethyl)AMP AMP-lyase, EC 4.3.2.2
   Adenylosuccinate <-> AMP + Fumarate  (cytosol)
   Genes: mhe:MHC_00430 or mha:HF1_14810

25. 5-Formaminoimidazole-4-Carboxamide-1-Beta-D-Ribofuranosyl 5'-Monophosphate Synthetase, EC 6.3.4.-, 6.3.4.23
   ATP + Formate + AICAR <-> ADP + Phosphate + FAICAR  (cytosol)

26. IMP 1,2-hydrolase (decyclizing), EC 2.1.2.3, 3.5.4.10
   FAICAR -> H2O + IMP  (cytosol)

27. ADENYLOSUCCINATE-SYNTHASE-RXN, EC 6.3.4.4
   L-Aspartate + IMP + GTP -> Phosphate + GDP + 2 H+ + Adenylosuccinate  (cytosol)
   Genes: mhe:MHC_05605

28. IMP dehydrogenase, EC 1.1.1.205
   H2O + NAD + IMP <-> NADH + H+ + XMP  (cytosol)
   Genes: mov:OVS_03155

29. Gmp Synthetase, EC 6.3.4.1, 6.3.5.2
   XMP + ATP + NH3 -> PPi + AMP + 3 H+ + GMP  (cytosol)
   Genes: mha:HF1_00500

30. Guanylate Kinase, EC 2.7.4.8
   GMP + ATP + H+ <-> ADP + GDP  (cytosol)
   Genes: mhe:MHC_00935

31. GMP synthase, EC 6.3.5.2
   H2O + ATP + L-Glutamine + XMP -> PPi + AMP + L-Glutamate + 3 H+ + GMP  (cytosol)
   Genes: mha:HF1_00500

32. AMP polynucleotidylexotransferase, EC 2.7.7.19, 2.7.7.48, 2.7.7.6
   PPi -> ATP  (cytosol)
   Genes: mha:HF1_14700 or mhe:MHC_05285 or mhe:MHC_00465 or mha:HF1_14710

33. Gtp:Rna Guanylyltransferase (Dna-Directed), EC 2.7.7.48, 2.7.7.6
   PPi -> GTP  (cytosol)
   Genes: mha:HF1_14700 or mhe:MHC_05285 or mhe:MHC_00465 or mha:HF1_14710

34. Adenylokinase, EC 2.7.4.3
   ATP + AMP + H+ <-> 2 ADP  (cytosol)
   Genes: mha:HF1_14420

35. Xmp:Pyrophosphate Phosphoribosyltransferase, EC 2.4.2.22, 2.4.2.8
   PRPP + XAN -> PPi + H+ + XMP  (cytosol)
   Genes: mhf:MHF_0098

36. Hypoxanthine Phosphoribosyltransferase, EC 2.4.2.8
   PRPP + HYXN -> PPi + H+ + IMP  (cytosol)
   Genes: mhf:MHF_0098

37. Diphosphate 5-Phospho-Alpha-D-Ribosyltransferase, EC 2.4.2.22, 2.4.2.7, 2.4.2.8
   PRPP + Guanine -> PPi + H+ + GMP  (cytosol)
   Genes: mhf:MHF_0098

Genes: suli:C1J05_04215, ayw:AYWB_025, mha:HF1_00780, mha:HF1_00800, mhe:MHC_00350, mha:HF1_00020, mhe:MHC_00355, mhf:MHF_0078, mhe:MHC_00670, mha:HF1_02250, rob:CK5_02870, plan:A1s21148_06125, mhe:MHC_00950, mhe:MHC_02825, fsy:FsymDg_1844, brk:CWS35_01960, pmob:HG718_01310, tdn:Suden_0158, mhe:MHC_00430, mha:HF1_14810, mhf:MHF_1543, mhe:MHC_00935, mha:HF1_14700, mhe:MHC_05285, mhe:MHC_00465, mha:HF1_14710, mhe:MHC_05605, mha:HF1_00500, mov:OVS_03155, mha:HF1_14420, mhf:MHF_0098

Subsystem: Purine metabolism